One subsystem of Path2Models BMID000000142352, a genome-scale metabolic model of Pseudomonas sp. UW4: 4 reactions and 13 genes.
The model assigns no subsystems; reactions are grouped by the KEGG pathway of their KEGG reaction, so a group may be only a fragment of its pathway. Arrows are two-way because the pipeline did not curate directions.

- (R)-3-hydroxybutanoate + NAD(+) ⇌ H(+) + NADH(2-) + acetoacetate in the intracellular. (R)-3-Hydroxybutanoate:NAD+ oxidoreductase (EC 1.1.1.30), encoded by PputUW4_02373.
- acetoacetate + acetyl-CoA(4-) ⇌ (3S)-3-hydroxy-3-methylglutaryl-CoA(5-) in the intracellular. (S)-3-hydroxy-3-methylglutaryl-CoA acetoacetate-lyase (acetyl-CoA-forming) (EC 4.1.3.4), encoded by PputUW4_01767 or PputUW4_03010.
- acetoacetate + succinyl-CoA(5-) ⇌ acetoacetyl-CoA(4-) + succinate(2-) in the intracellular. succinyl-CoA:acetoacetate CoA-transferase (EC 2.8.3.5), encoded by PputUW4_01995 or PputUW4_01996.
- CoA + acetoacetyl-CoA(4-) ⇌ 2 acetyl-CoA(4-) in the intracellular. Acetyl-CoA:acetyl-CoA C-acetyltransferase (EC 2.3.1.16, 2.3.1.9), encoded by PputUW4_00575 or PputUW4_01341 or PputUW4_01593 or PputUW4_01654 or PputUW4_01695 or PputUW4_01994 or PputUW4_02464 or PputUW4_03684.

Subsystem: Synthesis and degradation of ketone bodies